Membrane Lipid Metabolism in an organism or community that the file does not name
Subsystem of ModelinRefCondition_C04051 (SystemsBioinformatics/cbmpy), a genome-scale metabolic model of an organism or community that the file does not name. It holds 3 reactions.
The model file names no subsystems; reactions are grouped by the subsystem or pathway that their identifiers have in BiGG, VMH, KEGG or MetaCyc, so a group may be only a fragment of its pathway.

1. beta-ketoacyl-ACP synthase (KAS14), EC 2.3.1.-, 2.3.1.179, 2.3.1.180
   H+ + Malonyl-[acyl-carrier protein] + Acetyl-ACP → CO2 + Acetoacetyl-ACP + acyl carrier protein  (cytosol)

2. Malonyl-CoA-ACP transacylase (MCOATA), EC 2.3.1.-, 2.3.1.0, 2.3.1.39
   acyl carrier protein + Malonyl-CoA ⇌ Malonyl-[acyl-carrier protein] + Coenzyme A  (cytosol)

3. beta-ketoacyl-ACP synthase (2) (KAS15), EC 2.3.1.180
   H+ + Malonyl-[acyl-carrier protein] + Acetyl-CoA → CO2 + Acetoacetyl-ACP + Coenzyme A  (cytosol)